HOP62 (SysBioChalmers/EnzymeConstrained_humanModels): Fructose and mannose metabolism
Organism: Homo sapiens
15 reactions and 23 genes.

1. HMR_4315, EC 1.1.1.14
   D-glucitol + NAD+ ⇌ fructose + H+ + NADH  (cytosol)
   Genes: SORD

2. HMR_4319, EC 2.7.1.1
   ATP + fructose → ADP + fructose-6-phosphate + H+  (cytosol)
   Genes: HKDC1 or HK1 or HK2
   Evidence: PMID 16906315, 7061426, 7150652, 8717435

3. HMR_4297, EC 2.7.1.105
   ATP + fructose-6-phosphate → ADP + fructose-2,6-bisphosphate + H+  (cytosol)
   Genes: PFKFB4 or PFKFB2 or PFKFB3
   Evidence: PMID 7506254, 7688733

4. HMR_4706, EC 3.1.3.46, 3.1.3.11
   fructose-2,6-bisphosphate + H2O → fructose-6-phosphate + Pi  (cytosol)
   Genes: TIGAR or DLX4 or PFKFB4 or PFKFB2 or PFKFB3
   Evidence: PMID 11245921, 12379646, 15170386, 15581487, 16316985, 2837207

5. HMR_4383, EC 5.3.1.8
   fructose-6-phosphate ⇌ mannose-6-phosphate  (cytosol)
   Genes: MPI
   Evidence: PMID 10571009, 12231825, 15033941, 2085314, 7702210, 8381960

6. HMR_4385, EC 5.4.2.8
   mannose-6-phosphate → mannose-1-phosphate  (cytosol)
   Genes: POLR3H or PMM1 or ENSG00000140650
   Evidence: PMID 10593562, 12889654, 15361947

7. HMR_4386, EC 2.7.7.22, 2.7.7.13
   GDP + H+ + mannose-1-phosphate → GDP-mannose + Pi  (cytosol)
   Genes: GMPPA or RNF123 or GMPPB or AMIGO3
   Evidence: PMID 13876695

8. HMR_4399, EC 4.2.1.47
   GDP-mannose → GDP-4-dehydro-6-deoxy-D-mannose + H2O  (cytosol)
   Genes: GMDS
   Evidence: PMID 9893952

9. HMR_4400, EC 1.1.1.271
   GDP-4-dehydro-6-deoxy-D-mannose + H+ + NADH → GDP-L-fucose + NAD+  (cytosol)
   Genes: GFUS
   Evidence: PMID 10410995, 2428310, 9603974

10. HMR_4401, EC 2.7.7.30
   GDP-L-fucose + PPi ⇌ GTP + H+ + L-fucose-1-phosphate  (cytosol)
   Genes: FPGT
   Evidence: PMID 5646162, 6251080

11. HMR_4402, EC 2.7.1.52
   6-deoxy-L-galactose + ATP ⇌ ADP + H+ + L-fucose-1-phosphate  (cytosol)
   Genes: FCSK
   Evidence: PMID 12056818, 12413479

12. HMR_8768, EC 1.1.1.271
   GDP-4-dehydro-6-deoxy-D-mannose + H+ + NADPH → GDP-L-fucose + NADP+  (cytosol)
   Genes: GFUS

13. HMR_4387, EC 2.7.7.13
   GTP + H+ + mannose-1-phosphate → GDP-mannose + PPi  (cytosol)
   Genes: GMPPA or GMPPB or AMIGO3
   Evidence: PMID 10025667, 8549746, 9451026

14. HMR_4316, EC 1.1.1.21
   D-glucitol + NADP+ ⇌ glucose + H+ + NADPH  (cytosol)
   Genes: AKR1B1 or AKR1B10

15. HMR_4490, EC 2.7.1.1
   ATP + mannose → ADP + H+ + mannose-6-phosphate  (cytosol)
   Genes: HKDC1 or HK1 or HK2
   Evidence: PMID 16906315, 7061426, 7150652, 8717435

Genes: PFKFB4, PFKFB2, PFKFB3, SORD, AKR1B1, AKR1B10, HKDC1, HK1, HK2, MPI, POLR3H, PMM1, ENSG00000140650, GMPPA, RNF123, GMPPB, AMIGO3, GMDS, GFUS, FPGT, FCSK, TIGAR, DLX4